Pentose and glucuronate interconversions - Azospirillum sp. TSH58
KEGG pathway azt00040
Organism: Azospirillum sp. TSH58 (Prokaryotes > Bacteria > Alphaproteobacteria > Azospirillum)
Genes are placed on KEGG's reference pathway by orthology. The organism may not use every step.
Only part of this genome's gene assignments is listed here.
Class: Metabolism > Carbohydrate metabolism

## Glucuronate degradation, glucuronate => pyruvate + glyceraldehyde-3P (module M00061, complete in this genome)
1. D-Glucuronate <=> D-Fructuronate (R01482, EC 5.3.1.12). Catalysed by glucuronate isomerase: TSH58p_18580.
2. D-Fructuronate <=> D-Mannonate. D-Mannonate + NAD+ <=> D-Fructuronate + NADH + H+ (R02454, EC 1.1.1.57). Catalysed by fructuronate reductase: TSH58p_18960.
3. D-Mannonate <=> 2-Dehydro-3-deoxy-D-gluconate. D-Mannonate <=> 2-Dehydro-3-deoxy-D-gluconate + H2O (R05606, EC 4.2.1.8). Catalysed by mannonate dehydratase: uxuA (TSH58p_18955).
4. 2-Dehydro-3-deoxy-D-gluconate <=> 2-Dehydro-3-deoxy-6-phospho-D-gluconate. ATP + 2-Dehydro-3-deoxy-D-gluconate <=> ADP + 2-Dehydro-3-deoxy-6-phospho-D-gluconate (R01541, EC 2.7.1.45). Catalysed by 2-dehydro-3-deoxygluconokinase: TSH58p_19270.
5. 2-Dehydro-3-deoxy-6-phospho-D-gluconate <=> Pyruvate + D-Glyceraldehyde 3-phosphate. 2-Dehydro-3-deoxy-6-phospho-D-gluconate <=> D-Glyceraldehyde 3-phosphate + Pyruvate (R05605, EC 4.1.2.14). Catalysed by 2-dehydro-3-deoxyphosphogluconate aldolase / (4S)-4-hydroxy-2-oxoglutarate aldolase: TSH58p_19280.

## Galacturonate degradation, bacteria, galacturonate => pyruvate + glyceraldehyde-3P (module M00631, complete in this genome)
1. D-Galacturonate <=> D-Tagaturonate (R01983, EC 5.3.1.12). Catalysed by glucuronate isomerase: TSH58p_18580.
2. D-Tagaturonate => D-Altronate. D-Altronate + NAD+ <=> D-Tagaturonate + NADH + H+ (R02555, EC 1.1.1.58). Catalysed by tagaturonate reductase: TSH58p_18835, TSH58p_27730.
3. D-Altronate => 2-Dehydro-3-deoxy-D-gluconate. D-Altronate <=> 2-Dehydro-3-deoxy-D-gluconate + H2O (R01540, EC 4.2.1.7). Catalysed by altronate hydrolase: TSH58p_27735.
4. 2-Dehydro-3-deoxy-D-gluconate <=> 2-Dehydro-3-deoxy-6-phospho-D-gluconate. Reaction R01541 (TSH58p_19270), as in step 4 of module M00061.
5. 2-Dehydro-3-deoxy-6-phospho-D-gluconate <=> Pyruvate + D-Glyceraldehyde 3-phosphate. Reaction R05605 (TSH58p_19280), as in step 5 of module M00061.

## Further reactions
  UDP-glucose <=> UDP-glucuronate. UDP-glucose + H2O + 2 NAD+ <=> UDP-glucuronate + 2 NADH + 2 H+ (R00286, EC 1.1.1.22). Catalysed by UDPglucose 6-dehydrogenase: TSH58p_02865, TSH58p_18055.
  beta-D-Glucuronoside => D-Glucuronate. H2O + beta-D-Glucuronoside <=> D-Glucuronate + Alcohol (R01478, EC 3.2.1.31). Catalysed by beta-glucuronidase: TSH58p_32285.
  D-Xylulose <=> D-Xylulose 5-phosphate. ATP + D-Xylulose <=> ADP + D-Xylulose 5-phosphate (R01639, EC 2.7.1.17). Catalysed by xylulokinase: xylB (TSH58p_31455).
  D-Glucose 1-phosphate => UDP-glucose. UTP + D-Glucose 1-phosphate <=> Diphosphate + UDP-glucose (R00289, EC 2.7.7.9). Catalysed by UTP--glucose-1-phosphate uridylyltransferase: galU (TSH58p_21210).
  D-Xylonolactone <=> D-Xylonate. D-Xylonolactone + H2O <=> D-Xylonate (R02427, EC 3.1.1.110). Catalysed by xylono-1,5-lactonase: TSH58p_18660, TSH58p_21365.
  D-Xylonate <=> 2-Dehydro-3-deoxy-D-xylonate. D-Xylonate <=> 2-Dehydro-3-deoxy-D-xylonate + H2O (R02429, EC 4.2.1.82). Catalysed by xylonate dehydratase: TSH58p_21395.
  2,5-Dioxopentanoate => 2-Oxoglutarate. 2,5-Dioxopentanoate + NADP+ + H2O <=> 2-Oxoglutarate + NADPH + H+ (R00264, EC 1.2.1.26). Catalysed by 2,5-dioxopentanoate dehydrogenase: TSH58p_21355, TSH58p_26670.
  D-Xylose <=> D-Xylulose (R01432, EC 5.3.1.5). Catalysed by xylose isomerase: xylA (TSH58p_31460).
  5-Dehydro-4-deoxy-D-glucuronate <=> (4S)-4,6-Dihydroxy-2,5-dioxohexanoate (R04383, EC 5.3.1.17). Catalysed by 4-deoxy-L-threo-5-hexosulose-uronate ketol-isomerase: TSH58p_20325.
  4-Deoxy-L-threo-hex-4-enopyranuronate <=> 5-Dehydro-4-deoxy-D-glucuronate (R13196, EC 4.2.99.25). Catalysed by unsaturated pyranuronate lyase: TSH58p_18540, TSH58p_21420.
  2-Dehydro-3-deoxy-D-gluconate <=> (4S)-4,6-Dihydroxy-2,5-dioxohexanoate. 2-Dehydro-3-deoxy-D-gluconate + NAD+ <=> (4S)-4,6-Dihydroxy-2,5-dioxohexanoate + NADH + H+ (R01542, EC 1.1.1.127). Catalysed by 2-dehydro-3-deoxy-D-gluconate 5-dehydrogenase: kduD (TSH58p_18535), kduD (TSH58p_20320), kduD (TSH58p_21415).
  D-Ribulose 5-phosphate <=> D-Xylulose 5-phosphate (R01529, EC 5.1.3.1). Catalysed by ribulose-phosphate 3-epimerase: TSH58p_06325.
  D-Ribulose 1-phosphate <=> Glycerone phosphate + Glycolaldehyde (R12696, EC 4.1.2.17). Catalysed by L-fuculose-phosphate aldolase: TSH58p_07945.

## Modules complete in this genome
  Glucuronate degradation, glucuronate => pyruvate + glyceraldehyde-3P (M00061)
  Galacturonate degradation, bacteria, galacturonate => pyruvate + glyceraldehyde-3P (M00631)
